Pathway: Biosynthesis of cofactors - Tardiphaga robiniae (part 1 of 2)
KEGG pathway trb01240
Organism: Tardiphaga robiniae (Prokaryotes > Bacteria > Alphaproteobacteria > Tardiphaga)
Derived from the reference map by orthology, which does not show that the pathway is active here.
Class: Pathway map

Cobalamin biosynthesis, aerobic, uroporphyrinogen III => precorrin 2 => cobyrinate a,c-diamide (module M00925, complete in this genome)
(1) Uroporphyrinogen III => Precorrin 2. 2 S-Adenosyl-L-methionine + Uroporphyrinogen III <=> 2 S-Adenosyl-L-homocysteine + Precorrin 2 (R03194, EC 2.1.1.107). Catalysed by uroporphyrin-III C-methyltransferase / precorrin-2 dehydrogenase / sirohydrochlorin ferrochelatase: cobA (HB776_15840); uroporphyrin-III C-methyltransferase: cobA (HB776_31230).
(2) Precorrin 2 => Precorrin 3A. S-Adenosyl-L-methionine + Precorrin 2 <=> S-Adenosyl-L-homocysteine + Precorrin 3A + H+ (R03948, EC 2.1.1.130). Catalysed by precorrin-2/cobalt-factor-2 C20-methyltransferase: HB776_31200.
(3) Precorrin 3A => Precorrin 3B. Precorrin 3A + Oxygen + NADH + H+ <=> Precorrin 3B + NAD+ + H2O (R05217, EC 1.14.13.83). Catalysed by precorrin-3B synthase: cobG (HB776_31190).
(4) Precorrin 3B => Precorrin 4. S-Adenosyl-L-methionine + Precorrin 3B <=> S-Adenosyl-L-homocysteine + Precorrin 4 (R05180, EC 2.1.1.131). Catalysed by precorrin-3B C17-methyltransferase / cobalt-factor III methyltransferase: cobJ (HB776_31205).
(5) Precorrin 4 => Precorrin 5. S-Adenosyl-L-methionine + Precorrin 4 <=> S-Adenosyl-L-homocysteine + Precorrin 5 (R05181, EC 2.1.1.133). Catalysed by precorrin-4/cobalt-precorrin-4 C11-methyltransferase: cobM (HB776_31225).
(6) Precorrin 5 => Precorrin 6X. Precorrin 6X + Acetate + S-Adenosyl-L-homocysteine <=> Precorrin 5 + S-Adenosyl-L-methionine + H2O (R05219, EC 2.1.1.152). Catalysed by precorrin-6A synthase: HB776_31185.
(7) Precorrin 6X => Precorrin 6Y. Precorrin 6Y + NADP+ <=> Precorrin 6X + NADPH + H+ (R05150, EC 1.3.1.54). Catalysed by precorrin-6A/cobalt-precorrin-6A reductase: HB776_31210.
(8) Precorrin 6Y => Precorrin 8X. 2 S-Adenosyl-L-methionine + Precorrin 6Y <=> 2 S-Adenosyl-L-homocysteine + Precorrin 8X + CO2 (R05149, EC 2.1.1.132). Catalysed by precorrin-6B C5,15-methyltransferase / cobalt-precorrin-6B C5,C15-methyltransferase: HB776_31215.
(9) Precorrin 8X <=> Hydrogenobyrinate (R05177, EC 5.4.99.61). Catalysed by precorrin-8X/cobalt-precorrin-8 methylmutase: HB776_31195.
(10) Hydrogenobyrinate => Hydrogenobyrinate a,c diamide. Hydrogenobyrinate + 2 L-Glutamine + 2 ATP + 2 H2O <=> Hydrogenobyrinate a,c diamide + 2 Orthophosphate + 2 L-Glutamate + 2 ADP (R05224, EC 6.3.5.9). Catalysed by cobyrinic acid a,c-diamide synthase: HB776_16180.
(11) Hydrogenobyrinate a,c diamide => Cob(II)yrinate a,c diamide. Hydrogenobyrinate a,c diamide + Cobalt ion + ATP + H2O <=> Cob(II)yrinate a,c diamide + Orthophosphate + ADP + H+ (R05227, EC 6.6.1.2). Catalysed by cobaltochelatase CobN: cobN (HB776_15000); cobaltochelatase CobS: cobS (HB776_21685); cobaltochelatase CobT: cobT (HB776_21675).

Tetrahydrofolate biosynthesis, GTP => THF (module M00126, complete in this genome)
(1) GTP => Formamidopyrimidine nucleoside triphosphate. GTP + H2O <=> Formamidopyrimidine nucleoside triphosphate (R00428, EC 3.5.4.16). Catalysed by GTP cyclohydrolase IA: folE (HB776_12690).
(2) Formamidopyrimidine nucleoside triphosphate => 2,5-Diaminopyrimidine nucleoside triphosphate. Formamidopyrimidine nucleoside triphosphate + H2O <=> 2,5-Diaminopyrimidine nucleoside triphosphate + Formate (R05046, EC 3.5.4.16). Catalysed by GTP cyclohydrolase IA: folE.
(3) 2,5-Diaminopyrimidine nucleoside triphosphate <=> 2,5-Diamino-6-(5'-triphosphoryl-3',4'-trihydroxy-2'-oxopentyl)-amino-4-oxopyrimidine (R05048, EC 3.5.4.16). Catalysed by GTP cyclohydrolase IA: folE.
(4) 2,5-Diamino-6-(5'-triphosphoryl-3',4'-trihydroxy-2'-oxopentyl)-amino-4-oxopyrimidine => 7,8-Dihydroneopterin 3'-triphosphate. 7,8-Dihydroneopterin 3'-triphosphate + H2O <=> 2,5-Diamino-6-(5'-triphosphoryl-3',4'-trihydroxy-2'-oxopentyl)-amino-4-oxopyrimidine (R04639, EC 3.5.4.16). Catalysed by GTP cyclohydrolase IA: folE.
(5) 7,8-Dihydroneopterin 3'-triphosphate => Dihydroneopterin phosphate. Reaction R04638. No gene is listed for this step.
(6) Dihydroneopterin phosphate => 7,8-Dihydroneopterin. Reaction R04621. No gene is listed for this step.
* Alternative to steps 5-6: 7,8-Dihydroneopterin 3'-triphosphate => 7,8-Dihydroneopterin. 7,8-Dihydroneopterin 3'-triphosphate + 3 H2O <=> 7,8-Dihydroneopterin + 3 Orthophosphate (R04620, EC 3.1.3.1). Catalysed by alkaline phosphatase: HB776_25165; alkaline phosphatase D: HB776_25240.
(7) 7,8-Dihydroneopterin => 6-(Hydroxymethyl)-7,8-dihydropterin. 7,8-Dihydroneopterin <=> Glycolaldehyde + 6-(Hydroxymethyl)-7,8-dihydropterin (R03504, EC 4.1.2.25). Catalysed by 7,8-dihydroneopterin aldolase/epimerase/oxygenase: folB (HB776_04205).
(8) 6-(Hydroxymethyl)-7,8-dihydropterin => 6-Hydroxymethyl-7,8-dihydropterin diphosphate. ATP + 6-(Hydroxymethyl)-7,8-dihydropterin <=> AMP + 6-Hydroxymethyl-7,8-dihydropterin diphosphate (R03503, EC 2.7.6.3). Catalysed by 2-amino-4-hydroxy-6-hydroxymethyldihydropteridine diphosphokinase: folK (HB776_04200).
(9) From the product of step 7: 6-(Hydroxymethyl)-7,8-dihydropterin => Dihydropteroate. 6-(Hydroxymethyl)-7,8-dihydropterin + 4-Aminobenzoate <=> Dihydropteroate + H2O (R03066, EC 2.5.1.15). Catalysed by dihydropteroate synthase: folP (HB776_04210).
(10) From the product of step 8: 6-Hydroxymethyl-7,8-dihydropterin diphosphate => Dihydropteroate. 6-Hydroxymethyl-7,8-dihydropterin diphosphate + 4-Aminobenzoate <=> Diphosphate + Dihydropteroate (R03067, EC 2.5.1.15). Catalysed by dihydropteroate synthase: folP.
(11) Dihydropteroate => Dihydrofolate. ATP + Dihydropteroate + L-Glutamate <=> ADP + Orthophosphate + Dihydrofolate (R02237, EC 6.3.2.12, 6.3.2.17). Catalysed by dihydrofolate synthase / folylpolyglutamate synthase: HB776_24740, HB776_26905.
(12) Dihydrofolate <=> Tetrahydrofolate. Tetrahydrofolate + NAD+ <=> Dihydrofolate + NADH + H+ (R00936, EC 1.5.1.3). Catalysed by dihydrofolate reductase: HB776_02730. Alternatively: Tetrahydrofolate + NADP+ <=> Dihydrofolate + NADPH + H+ (R00939, EC 1.5.1.3). Catalysed by dihydrofolate reductase: HB776_02730.

NAD biosynthesis, aspartate => quinolinate => NAD (module M00115, complete in this genome)
(1) L-Aspartate => Iminoaspartate. L-Aspartate + Oxygen <=> Iminoaspartate + Hydrogen peroxide (R00481, EC 1.4.3.16). Catalysed by L-aspartate oxidase: HB776_01025, HB776_17430. Alternatively: L-Aspartate + NAD+ <=> Iminoaspartate + NADH + H+ (R07410, EC 1.4.1.21). Catalysed by aspartate dehydrogenase: HB776_12130. Alternatively: L-Aspartate + NADP+ <=> Iminoaspartate + NADPH + H+ (R07407, EC 1.4.1.21). Catalysed by aspartate dehydrogenase: HB776_12130.
(2) Iminoaspartate => Quinolinate. Quinolinate + 2 H2O + Orthophosphate <=> Iminoaspartate + Glycerone phosphate (R04292, EC 2.5.1.72). Catalysed by quinolinate synthase: nadA (HB776_01030), nadA (HB776_17425).
(3) Quinolinate => Nicotinate D-ribonucleotide. Nicotinate D-ribonucleotide + Diphosphate + CO2 <=> Quinolinate + 5-Phospho-alpha-D-ribose 1-diphosphate (R03348, EC 2.4.2.19). Catalysed by nicotinate-nucleotide pyrophosphorylase (carboxylating): HB776_01020, HB776_17435.
(4) Nicotinate D-ribonucleotide => Deamino-NAD+. ATP + Nicotinate D-ribonucleotide <=> Diphosphate + Deamino-NAD+ (R03005, EC 2.7.7.18). Catalysed by nicotinate-nucleotide adenylyltransferase: HB776_23735.
(5) Deamino-NAD+ => NAD+. ATP + Deamino-NAD+ + Ammonia <=> AMP + Diphosphate + NAD+ (R00189, EC 6.3.1.5). Catalysed by NAD+ synthase: HB776_05000, nadE (HB776_05225).

Pyrimidine ribonucleotide biosynthesis, UMP => UDP/UTP,CDP/CTP (module M00052, complete in this genome)
(1) UMP <=> UDP. ATP + UMP <=> ADP + UDP (R00158, EC 2.7.4.22). Catalysed by uridylate kinase: HB776_06545.
(2) UDP <=> UTP. ATP + UDP <=> ADP + UTP (R00156, EC 2.7.4.6). Catalysed by nucleoside-diphosphate kinase: ndk (HB776_10180).
(3) UTP => CTP. ATP + UTP + Ammonia <=> ADP + Orthophosphate + CTP (R00571, EC 6.3.4.2). Catalysed by CTP synthase: HB776_06740. Alternatively: ATP + UTP + L-Glutamine + H2O <=> ADP + Orthophosphate + CTP + L-Glutamate (R00573, EC 6.3.4.2). Catalysed by CTP synthase: HB776_06740.
(4) CTP <=> CDP. ATP + CDP <=> ADP + CTP (R00570, EC 2.7.4.6). Catalysed by nucleoside-diphosphate kinase: ndk.

Coenzyme A biosynthesis, pantothenate => CoA (module M00120, complete in this genome)
(1) Pantothenate => D-4'-Phosphopantothenate. ATP + Pantothenate <=> ADP + D-4'-Phosphopantothenate (R03018, EC 2.7.1.33). Catalysed by type I pantothenate kinase: HB776_24190.
(2) D-4'-Phosphopantothenate => (R)-4'-Phosphopantothenoyl-L-cysteine. CTP + D-4'-Phosphopantothenate + L-Cysteine <=> CMP + Diphosphate + (R)-4'-Phosphopantothenoyl-L-cysteine (R04231, EC 6.3.2.5). Catalysed by phosphopantothenoylcysteine decarboxylase / phosphopantothenate---cysteine ligase: coaBC (HB776_24790).
(3) (R)-4'-Phosphopantothenoyl-L-cysteine => Pantetheine 4'-phosphate. (R)-4'-Phosphopantothenoyl-L-cysteine <=> Pantetheine 4'-phosphate + CO2 (R03269, EC 4.1.1.36). Catalysed by phosphopantothenoylcysteine decarboxylase / phosphopantothenate---cysteine ligase: coaBC.
(4) Pantetheine 4'-phosphate => Dephospho-CoA. ATP + Pantetheine 4'-phosphate <=> Diphosphate + Dephospho-CoA (R03035, EC 2.7.7.3). Catalysed by pantetheine-phosphate adenylyltransferase: coaD (HB776_07170).
(5) Dephospho-CoA => CoA. ATP + Dephospho-CoA <=> ADP + CoA (R00130, EC 2.7.1.24). Catalysed by dephospho-CoA kinase: HB776_24115.

Molybdenum cofactor biosynthesis, GTP => molybdenum cofactor (module M00880, complete in this genome)
(1) GTP => (8S)-3',8-Cyclo-7,8-dihydroguanosine 5'-triphosphate. GTP + S-Adenosyl-L-methionine + Reduced acceptor <=> (8S)-3',8-Cyclo-7,8-dihydroguanosine 5'-triphosphate + 5'-Deoxyadenosine + L-Methionine + Acceptor (R09394, EC 4.1.99.22). Catalysed by GTP 3',8-cyclase: moaA (HB776_04955).
(2) (8S)-3',8-Cyclo-7,8-dihydroguanosine 5'-triphosphate => Precursor Z. (8S)-3',8-Cyclo-7,8-dihydroguanosine 5'-triphosphate + H2O <=> Precursor Z + Diphosphate (R11372, EC 4.6.1.17). Catalysed by cyclic pyranopterin monophosphate synthase: moaC (HB776_06700).
(3) Precursor Z => Molybdopterin. Precursor Z + 2 Thiocarboxy-[sulfur-carrier protein] <=> Molybdopterin + 2 Sulfur-carrier protein (R09395, EC 2.8.1.12). Catalysed by molybdopterin synthase catalytic subunit: HB776_29945.
(4) Molybdopterin => Adenylated molybdopterin. ATP + Molybdopterin <=> Diphosphate + Adenylated molybdopterin (R09726, EC 2.7.7.75). Catalysed by molybdopterin adenylyltransferase: moaB (HB776_28555).
(5) Adenylated molybdopterin => Molybdoenzyme molybdenum cofactor. Adenylated molybdopterin + Molybdate <=> Molybdoenzyme molybdenum cofactor + AMP + H2O (R09735, EC 2.10.1.1). Catalysed by molybdopterin molybdotransferase: HB776_06640.

Adenine ribonucleotide biosynthesis, IMP => ADP,ATP (module M00049, complete in this genome)
(1) IMP => N6-(1,2-Dicarboxyethyl)-AMP. GTP + IMP + L-Aspartate <=> GDP + Orthophosphate + N6-(1,2-Dicarboxyethyl)-AMP (R01135, EC 6.3.4.4). Catalysed by adenylosuccinate synthase: HB776_30485.
(2) N6-(1,2-Dicarboxyethyl)-AMP => AMP. N6-(1,2-Dicarboxyethyl)-AMP <=> Fumarate + AMP (R01083, EC 4.3.2.2). Catalysed by adenylosuccinate lyase: HB776_13385.
(3) AMP => ADP. ATP + AMP <=> 2 ADP (R00127, EC 2.7.4.3). Catalysed by adenylate kinase: HB776_11760.
(4) ADP => ATP. ATP + NDP <=> ADP + Nucleoside triphosphate (R00331, EC 2.7.4.6). Catalysed by nucleoside-diphosphate kinase: ndk.

Lipoic acid biosynthesis, plants and bacteria, octanoyl-ACP => dihydrolipoyl-E2/H (module M00881, complete in this genome)
(1) Octanoyl-[acp] => [Lipoyl-carrier protein E2]-N6-octanoyl-L-lysine. Octanoyl-[acp] + Lipoyl-carrier protein E2 <=> [Lipoyl-carrier protein E2]-N6-octanoyl-L-lysine + Acyl-carrier protein (R12427, EC 2.3.1.181). Catalysed by lipoyl(octanoyl) transferase: lipB (HB776_05455).
(2) [Lipoyl-carrier protein E2]-N6-octanoyl-L-lysine => Enzyme N6-(dihydrolipoyl)lysine. [Lipoyl-carrier protein E2]-N6-octanoyl-L-lysine + [Fe-S] cluster scaffold protein carrying a [4Fe-4S]2+ cluster + 2 S-Adenosyl-L-methionine + 2 Reduced [2Fe-2S] ferredoxin + 8 H+ <=> Enzyme N6-(dihydrolipoyl)lysine + [Fe-S] cluster scaffold protein + 2 Hydrogen sulfide + 4 Fe2+ + 2 L-Methionine + 2 5'-Deoxyadenosine + 2 Oxidized [2Fe-2S] ferredoxin (R12423, EC 2.8.1.8). Catalysed by lipoyl synthase: lipA (HB776_08020).
(3) From the substrate of step 1: Octanoyl-[acp] => [Glycine cleavage system H]-N6-octanoyl-L-lysine. Octanoyl-[acp] + Glycine cleavage system H <=> [Glycine cleavage system H]-N6-octanoyl-L-lysine + Acyl-carrier protein (R12428, EC 2.3.1.181). Catalysed by lipoyl(octanoyl) transferase: lipB.
(4) [Glycine cleavage system H]-N6-octanoyl-L-lysine => Dihydrolipoylprotein. [Glycine cleavage system H]-N6-octanoyl-L-lysine + [Fe-S] cluster scaffold protein carrying a [4Fe-4S]2+ cluster + 2 S-Adenosyl-L-methionine + 2 Reduced [2Fe-2S] ferredoxin + 8 H+ <=> Dihydrolipoylprotein + [Fe-S] cluster scaffold protein + 2 Hydrogen sulfide + 4 Fe2+ + 2 L-Methionine + 2 5'-Deoxyadenosine + 2 Oxidized [2Fe-2S] ferredoxin (R12424, EC 2.8.1.8). Catalysed by lipoyl synthase: lipA.

Cobalamin biosynthesis, anaerobic, uroporphyrinogen III => sirohydrochlorin => cobyrinate a,c-diamide (module M00924, partly present)
(1) Uroporphyrinogen III => Precorrin 2. Reaction R03194 (cobA), as in step 1 of module M00925.
(2) Precorrin 2 => Sirohydrochlorin. Precorrin 2 + NAD+ <=> Sirohydrochlorin + NADH + H+ (R03947, EC 1.3.1.76). Catalysed by uroporphyrin-III C-methyltransferase / precorrin-2 dehydrogenase / sirohydrochlorin ferrochelatase: cobA.
(3) Sirohydrochlorin => Cobalt-sirohydrochlorin. Reaction R05807. No gene is listed for this step.
(4) Cobalt-sirohydrochlorin => Cobalt-factor III. Cobalt-sirohydrochlorin + S-Adenosyl-L-methionine <=> Cobalt-factor III + S-Adenosyl-L-homocysteine (R05808, EC 2.1.1.151). Catalysed by precorrin-2/cobalt-factor-2 C20-methyltransferase: HB776_31200.
(5) Cobalt-factor III => Cobalt-precorrin 4. S-Adenosyl-L-methionine + Cobalt-factor III + Reduced acceptor <=> S-Adenosyl-L-homocysteine + Cobalt-precorrin 4 + Acceptor (R11580, EC 2.1.1.272). Catalysed by precorrin-3B C17-methyltransferase / cobalt-factor III methyltransferase: cobJ.
(6) Cobalt-precorrin 4 => Cobalt-precorrin 5A. Cobalt-precorrin 4 + S-Adenosyl-L-methionine <=> Cobalt-precorrin 5A + S-Adenosyl-L-homocysteine (R05810, EC 2.1.1.271). Catalysed by precorrin-4/cobalt-precorrin-4 C11-methyltransferase: cobM.
(7) Cobalt-precorrin 5A => Cobalt-precorrin 5B. Cobalt-precorrin 5A + H2O <=> Cobalt-precorrin 5B + Acetaldehyde (R07772, EC 3.7.1.12). Catalysed by cobalt-precorrin 5A hydrolase: HB776_31220.
(8) Cobalt-precorrin 5B => Cobalt-precorrin 6. Reaction R07773. No gene is listed for this step.
(9) Cobalt-precorrin 6 => Cobalt-dihydro-precorrin 6. Cobalt-precorrin 6 + NADH + H+ <=> Cobalt-dihydro-precorrin 6 + NAD+ (R05812, EC 1.3.1.106). Catalysed by precorrin-6A/cobalt-precorrin-6A reductase: HB776_31210.
(10) Cobalt-dihydro-precorrin 6 => Cobalt-precorrin 7. Cobalt-dihydro-precorrin 6 + S-Adenosyl-L-methionine <=> Cobalt-precorrin 7 + S-Adenosyl-L-homocysteine + CO2 (R07774, EC 2.1.1.196). Catalysed by precorrin-6B C5,15-methyltransferase / cobalt-precorrin-6B C5,C15-methyltransferase: HB776_31215.
(11) Cobalt-precorrin 7 => Cobalt-precorrin 8. Cobalt-precorrin 7 + S-Adenosyl-L-methionine <=> Cobalt-precorrin 8 + S-Adenosyl-L-homocysteine (R07775, EC 2.1.1.289). Catalysed by precorrin-6B C5,15-methyltransferase / cobalt-precorrin-6B C5,C15-methyltransferase: HB776_31215.
(12) Cobalt-precorrin 8 <=> Cobyrinate (R05814, EC 5.4.99.60). Catalysed by precorrin-8X/cobalt-precorrin-8 methylmutase: HB776_31195.
(13) Cobyrinate => Cob(II)yrinate a,c diamide. Cobyrinate + 2 L-Glutamine + 2 ATP + 2 H2O <=> Cob(II)yrinate a,c diamide + 2 L-Glutamate + 2 ADP + 2 Orthophosphate (R05815, EC 6.3.5.11). Catalysed by cobyrinic acid a,c-diamide synthase: HB776_16180.

Cobalamin biosynthesis, cobyrinate a,c-diamide => cobalamin (module M00122, partly present)
(1) Cob(II)yrinate a,c diamide => Adenosyl cobyrinate a,c diamide. 2 ATP + 2 Cob(II)yrinate a,c diamide + [Reduced NADPH---hemoprotein reductase] <=> 2 Triphosphate + 2 Adenosyl cobyrinate a,c diamide + [Oxidized NADPH---hemoprotein reductase] (R12184, EC 2.5.1.17). Catalysed by cob(I)alamin adenosyltransferase: HB776_20735; cob(I)alamin adenosyltransferase: cobO (HB776_14995).
(2) Adenosyl cobyrinate a,c diamide => Adenosyl cobyrinate hexaamide. Adenosyl cobyrinate a,c diamide + 4 L-Glutamine + 4 ATP + 4 H2O <=> Adenosyl cobyrinate hexaamide + 4 L-Glutamate + 4 Orthophosphate + 4 ADP (R05225, EC 6.3.5.10). Catalysed by adenosylcobyric acid synthase: HB776_14990.
(3) Adenosyl cobyrinate hexaamide => Adenosyl cobinamide. ATP + Adenosyl cobyrinate hexaamide + (R)-1-Aminopropan-2-ol <=> ADP + Orthophosphate + Adenosyl cobinamide (R07302, EC 6.3.1.10). Catalysed by cobalamin biosynthesis protein CobC: HB776_14975; adenosylcobinamide-phosphate synthase: HB776_14985.
(4) Adenosyl cobinamide => Adenosyl cobinamide phosphate. Adenosyl cobinamide + ATP <=> Adenosyl cobinamide phosphate + ADP (R05221, EC 2.7.1.156). Catalysed by adenosylcobinamide kinase / adenosylcobinamide-phosphate guanylyltransferase: cobU (HB776_15010). Alternatively: Adenosyl cobinamide + GTP <=> Adenosyl cobinamide phosphate + GDP (R06558, EC 2.7.1.156). Catalysed by adenosylcobinamide kinase / adenosylcobinamide-phosphate guanylyltransferase: cobU.
* Alternative to steps 3-4: Adenosyl cobyrinate hexaamide => Adenosyl cobinamide phosphate. Adenosyl cobyrinate hexaamide + D-1-Aminopropan-2-ol O-phosphate + ATP <=> Adenosyl cobinamide phosphate + ADP + Orthophosphate (R06529, EC 6.3.1.10). Catalysed by cobalamin biosynthesis protein CobC: HB776_14975; adenosylcobinamide-phosphate synthase: HB776_14985.
(5) Adenosyl cobinamide phosphate => Adenosine-GDP-cobinamide. Adenosyl cobinamide phosphate + GTP <=> Adenosine-GDP-cobinamide + Diphosphate (R05222, EC 2.7.7.62). Catalysed by adenosylcobinamide kinase / adenosylcobinamide-phosphate guanylyltransferase: cobU.
(6) New starting compound: Dimethylbenzimidazole => N1-(5-Phospho-alpha-D-ribosyl)-5,6-dimethylbenzimidazole. Reaction R04148. No gene is listed for this step.
(7) N1-(5-Phospho-alpha-D-ribosyl)-5,6-dimethylbenzimidazole => alpha-Ribazole. N1-(5-Phospho-alpha-D-ribosyl)-5,6-dimethylbenzimidazole + H2O <=> alpha-Ribazole + Orthophosphate (R04594, EC 3.1.3.73). Catalysed by alpha-ribazole phosphatase: HB776_12025.
(8) Adenosine-GDP-cobinamide + alpha-Ribazole => Cobamide coenzyme. Cobamide coenzyme + GMP <=> Adenosine-GDP-cobinamide + alpha-Ribazole (R05223, EC 2.7.8.26). Catalysed by adenosylcobinamide-GDP ribazoletransferase: cobS (HB776_15025).

Riboflavin biosynthesis, plants and bacteria, GTP => riboflavin/FMN/FAD (module M00125, partly present)
(1) GTP => 2,5-Diamino-6-(5-phospho-D-ribosylamino)pyrimidin-4(3H)-one. GTP + 4 H2O <=> Formate + 2,5-Diamino-6-(5-phospho-D-ribosylamino)pyrimidin-4(3H)-one + 2 Orthophosphate (R00425, EC 3.5.4.25). Catalysed by 3,4-dihydroxy 2-butanone 4-phosphate synthase / GTP cyclohydrolase II: ribB (HB776_29000).
(2) 2,5-Diamino-6-(5-phospho-D-ribosylamino)pyrimidin-4(3H)-one => 5-Amino-6-(5'-phosphoribosylamino)uracil. 2,5-Diamino-6-(5-phospho-D-ribosylamino)pyrimidin-4(3H)-one + H2O <=> 5-Amino-6-(5'-phosphoribosylamino)uracil + Ammonia (R03459, EC 3.5.4.26). Catalysed by diaminohydroxyphosphoribosylaminopyrimidine deaminase / 5-amino-6-(5-phosphoribosylamino)uracil reductase: ribD (HB776_10900).
(3) 5-Amino-6-(5'-phosphoribosylamino)uracil => 5-Amino-6-(5'-phospho-D-ribitylamino)uracil. 5-Amino-6-(5'-phospho-D-ribitylamino)uracil + NADP+ <=> 5-Amino-6-(5'-phosphoribosylamino)uracil + NADPH + H+ (R03458, EC 1.1.1.193). Catalysed by diaminohydroxyphosphoribosylaminopyrimidine deaminase / 5-amino-6-(5-phosphoribosylamino)uracil reductase: ribD.
(4) 5-Amino-6-(5'-phospho-D-ribitylamino)uracil => 5-Amino-6-(1-D-ribitylamino)uracil. Reaction R07280. No gene is listed for this step.
(5) New starting compound: D-Ribulose 5-phosphate => L-3,4-Dihydroxybutan-2-one 4-phosphate. D-Ribulose 5-phosphate <=> L-3,4-Dihydroxybutan-2-one 4-phosphate + Formate (R07281, EC 4.1.99.12). Catalysed by 3,4-dihydroxy 2-butanone 4-phosphate synthase / GTP cyclohydrolase II: ribB.
(6) 5-Amino-6-(1-D-ribitylamino)uracil + L-3,4-Dihydroxybutan-2-one 4-phosphate => 6,7-Dimethyl-8-(D-ribityl)lumazine. 5-Amino-6-(1-D-ribitylamino)uracil + L-3,4-Dihydroxybutan-2-one 4-phosphate <=> 6,7-Dimethyl-8-(D-ribityl)lumazine + 2 H2O + Orthophosphate (R04457, EC 2.5.1.78). Catalysed by 6,7-dimethyl-8-ribityllumazine synthase: HB776_10890, HB776_28425, HB776_30000.
(7) 6,7-Dimethyl-8-(D-ribityl)lumazine => Riboflavin. 2 6,7-Dimethyl-8-(D-ribityl)lumazine <=> Riboflavin + 5-Amino-6-(1-D-ribitylamino)uracil (R00066, EC 2.5.1.9). Catalysed by riboflavin synthase: HB776_10895.
(8) Riboflavin => FMN. ATP + Riboflavin <=> ADP + FMN (R00549, EC 2.7.1.26). Catalysed by riboflavin kinase / FMN adenylyltransferase: HB776_29850.
(9) FMN => FAD. ATP + FMN <=> Diphosphate + FAD (R00161, EC 2.7.7.2). Catalysed by riboflavin kinase / FMN adenylyltransferase: HB776_29850.

Heme biosynthesis, plants and bacteria, glutamate => heme (module M00121, partly present)
(1) L-Glutamate => L-Glutamyl-tRNA(Glu). tRNA(Glu) + L-Glutamate + ATP <=> L-Glutamyl-tRNA(Glu) + Diphosphate + AMP (R05578, EC 6.1.1.17). Catalysed by glutamyl-tRNA synthetase: HB776_06610.
(2) L-Glutamyl-tRNA(Glu) => (S)-4-Amino-5-oxopentanoate. Reaction R04109. No gene is listed for this step.
(3) (S)-4-Amino-5-oxopentanoate => 5-Aminolevulinate. Reaction R02272. No gene is listed for this step.
(4) 5-Aminolevulinate => Porphobilinogen. 2 5-Aminolevulinate <=> Porphobilinogen + 2 H2O (R00036, EC 4.2.1.24). Catalysed by porphobilinogen synthase: hemB (HB776_10955).
(5) Porphobilinogen => Hydroxymethylbilane. 4 Porphobilinogen + H2O <=> Hydroxymethylbilane + 4 Ammonia (R00084, EC 2.5.1.61). Catalysed by hydroxymethylbilane synthase: hemC (HB776_20045).
(6) Hydroxymethylbilane => Uroporphyrinogen III. Hydroxymethylbilane <=> Uroporphyrinogen III + H2O (R03165, EC 4.2.1.75). Catalysed by uroporphyrinogen-III synthase: HB776_03290, HB776_23795.
(7) Uroporphyrinogen III => Coproporphyrinogen III. Uroporphyrinogen III <=> Coproporphyrinogen III + 4 CO2 (R03197, EC 4.1.1.37). Catalysed by uroporphyrinogen decarboxylase: HB776_19175.
(8) Coproporphyrinogen III => Protoporphyrinogen IX. Coproporphyrinogen III + Oxygen <=> Protoporphyrinogen IX + 2 CO2 + 2 H2O (R03220, EC 1.3.3.3). Catalysed by coproporphyrinogen III oxidase: hemF (HB776_19170).
(9) Protoporphyrinogen IX => Protoporphyrin. Protoporphyrinogen IX + 3 Acceptor <=> Protoporphyrin + 3 Reduced acceptor (R12605, EC 1.3.99.-). Catalysed by protoporphyrinogen IX oxidase: hemJ (HB776_24100).
